One subsystem of AGORA2 Haemophilus influenzae PittGG, a genome-scale metabolic model of Haemophilus influenzae PittGG, version 2.01: 10 reactions and 9 genes.
Reactions are grouped by the subsystem they have in other AGORA2 strains.

1. Acetyl Coenzyme A C-Acetyltransferase, EC 2.3.1.9
   2 Acetyl-CoA ⇌ Acetoacetyl-CoA + CoA  (cytoplasm)
   Genes: Haemophilus_influenzae_PittGG__.RAST.CDS.1480

2. anthranilate synthase, EC 4.1.3.27
   chorismate + L-glutamine → anthranilate + L-glutamate + H+ + Pyruvate  (cytoplasm)
   Genes: Haemophilus_influenzae_PittGG__.RAST.CDS.140 and Haemophilus_influenzae_PittGG__.RAST.CDS.141

3. anthranilate phosphoribosyltransferase, EC 2.4.2.18
   anthranilate + 5-Phospho-alpha-D-ribose 1-diphosphate → Diphosphate + N-(5-Phospho-D-ribosyl)anthranilate  (cytoplasm)
   Genes: Haemophilus_influenzae_PittGG__.RAST.CDS.143

4. phosphoribosylanthranilate isomerase, EC 5.3.1.24
   N-(5-Phospho-D-ribosyl)anthranilate ⇌ 1-(2-Carboxyphenylamino)-1-deoxy-D-ribulose 5-phosphate  (cytoplasm)
   Genes: Haemophilus_influenzae_PittGG__.RAST.CDS.144

5. indole-3-glycerol-phosphate synthase, EC 4.1.1.48
   1-(2-Carboxyphenylamino)-1-deoxy-D-ribulose 5-phosphate + H+ → C-(3-Indolyl)-glycerol 3-phosphate + CO2 + H2O  (cytoplasm)
   Genes: Haemophilus_influenzae_PittGG__.RAST.CDS.144

6. tryptophan synthase (indoleglycerol phosphate), EC 4.2.1.20
   C-(3-Indolyl)-glycerol 3-phosphate + L-serine → Glyceraldehyde 3-phosphate + H2O + L-tryptophan  (cytoplasm)
   Genes: Haemophilus_influenzae_PittGG__.RAST.CDS.203 and Haemophilus_influenzae_PittGG__.RAST.CDS.202

7. (1S,2R)-1-C-(indol-3-yl)glycerol 3-phosphate, EC 4.2.1.20
   C-(3-Indolyl)-glycerol 3-phosphate ⇌ Glyceraldehyde 3-phosphate + Indole  (cytoplasm)
   Genes: Haemophilus_influenzae_PittGG__.RAST.CDS.202 and Haemophilus_influenzae_PittGG__.RAST.CDS.203

8. tryptophan synthase (indole), EC 4.2.1.122, 4.2.1.20
   Indole + L-serine → H2O + L-tryptophan  (cytoplasm)
   Genes: Haemophilus_influenzae_PittGG__.RAST.CDS.203 and Haemophilus_influenzae_PittGG__.RAST.CDS.202

9. Tryptophanase (L-tryptophan) irreversible
   H2O + L-tryptophan → Indole + Ammonium + Pyruvate  (cytoplasm)
   Genes: Haemophilus_influenzae_PittGG__.RAST.CDS.1375 or Haemophilus_influenzae_PittGG__.RAST.CDS.1374

10. anthranilate synthase 2, EC 4.1.3.27
   chorismate + Ammonium → anthranilate + H2O + H+ + Pyruvate  (cytoplasm)
   Genes: Haemophilus_influenzae_PittGG__.RAST.CDS.141 and Haemophilus_influenzae_PittGG__.RAST.CDS.140

Subsystem: Tryptophan metabolism